One subsystem of bin_126 (David-Lee86/min-com-choc), a genome-scale metabolic model of an organism or community that the file does not name: 4 reactions and 3 genes.

1. formaldehyde thf binding
   formaldehyde + a tetrahydrofolate -> a 5,10-methylenetetrahydrofolate + H2O  (cytosol)

2. 5,10-methylenetetrahydrofolate:NADP+ oxidoreductase
   a 5,10-methylenetetrahydrofolate + NADP+ <-> a 5,10-methenyltetrahydrofolate + NADPH  (cytosol)
   Genes: (bin_126_contig2_334834_335355_-) or (bin_126_contig2_335382_335747_-)

3. 5,10-Methenyltetrahydrofolate 5-hydrolase(decyclizing)
   a 5,10-methenyltetrahydrofolate + H2O <-> an N10-formyltetrahydrofolate + H+  (cytosol)
   Genes: (bin_126_contig2_334834_335355_-) or (bin_126_contig2_335382_335747_-)

4. 10-Formyltetrahydrofolate amidohydrolase
   an N10-formyltetrahydrofolate + H2O -> a tetrahydrofolate + formate + H+  (cytosol)
   Genes: bin_126_contig2_663127_663972_-

Subsystem: formaldehyde oxidation VII (THF pathway)